# Cardiolipin Biosynthesis CL(i-13:0/i-17:0/i-24:0/a-17:0) (SMP0058822, PW059751)

Organism: Homo sapiens
Category: Disease

## Description
Cardiolipin (CL) is an important component of the inner mitochondrial membrane where it constitutes about 20% of the total lipid composition. It is essential for the optimal function of numerous enzymes that are involved in mitochondrial energy metabolism. (Wikipedia) Cardiolipin biosynthesis occurs mainly in the mitochondria, but there also exists an alternative synthesis route for CDP-diacylglycerol that takes place in the endoplasmic reticulum. This second route may supplement this pathway. All membrane-localized enzymes are coloured dark green in the image. First, dihydroxyacetone phosphate (or glycerone phosphate) from glycolysis is used by the cytosolic enzyme glycerol-3-phosphate dehydrogenase [NAD(+)] to synthesize sn-glycerol 3-phosphate. Second, the mitochondrial outer membrane enzyme glycerol-3-phosphate acyltransferase esterifies an acyl-group to the sn-1 position of sn-glycerol 3-phosphate to form 1-acyl-sn-glycerol 3-phosphate (lysophosphatidic acid or LPA). Third, the enzyme 1-acyl-sn-glycerol-3-phosphate acyltransferase converts LPA into phosphatidic acid (PA or 1,2-diacyl-sn-glycerol 3-phosphate) by esterifying an acyl-group to the sn-2 position of the glycerol backbone. PA is then transferred to the inner mitochondrial membrane to continue cardiolipin synthesis. Fourth, magnesium-dependent phosphatidate cytidylyltransferase catalyzes the conversion of PA into CDP-diacylglycerol. Fifth, CDP-diacylglycerol--glycerol-3-phosphate 3-phosphatidyltransferase synthesizes phosphatidylglycerophosphate (PGP). Sixth, phosphatidylglycerophosphatase and protein-tyrosine phosphatase dephosphorylates PGP to form phosphatidylglycerol (PG). Last, cardiolipin synthase catalyzes the synthesis of cardiolipin by transferring a phosphatidyl group from a second CDP-diacylglycerol to PG. It requires a divalent metal cation cofactor. Newly synthesized cardiolipins undergo remodeling, a process carried out by the enzyme tafazzin. A mutated tafazzin gene disrupts this post-synthetic remodeling and causes Barth syndrome (BTHS), an X-linked human disease (PMID: 16973164). BTHS patients seem to lack acyl specificity and consequently, many potential cardiolipin species can exist (PMID: 16226238).

## Reactions
1. NADH + Dihydroxyacetone phosphate + Hydrogen Ion => NAD + Glycerol 3-phosphate; enzyme: Glycerol-3-phosphate dehydrogenase [NAD(+)], cytoplasmic (GPD1)
2. Isotridecanoyl-CoA + Glycerol 3-phosphate => Coenzyme A + LPA(i-13:0/0:0); enzyme: Glycerol-3-phosphate acyltransferase 1, mitochondrial (GPAM)
3. LPA(i-13:0/0:0) + Isoheptadecanoyl-CoA => Coenzyme A + PA(i-13:0/i-17:0); enzyme: 1-acyl-sn-glycerol-3-phosphate acyltransferase epsilon (AGPAT5)
4. Cytidine triphosphate + PA(i-13:0/i-17:0) => CDP-DG(i-13:0/i-17:0) + Pyrophosphate; enzyme: Phosphatidate cytidylyltransferase 2 (CDS2); EC 2.7.7.41
5. CDP-DG(i-13:0/i-17:0) + Glycerol 3-phosphate => Cytidine monophosphate + PGP(i-13:0/i-17:0); enzyme: CDP-diacylglycerol--glycerol-3-phosphate 3-phosphatidyltransferase, mitochondrial (PGS1); EC 2.7.8.5
6. Water + PGP(i-13:0/i-17:0) => PG(i-13:0/i-17:0) + Phosphate; enzyme: Phosphatidylglycerophosphatase and protein-tyrosine phosphatase 1 (PTPMT1)
7. CDP-DG(i-24:0/a-17:0) + PG(i-13:0/i-17:0) => Cytidine monophosphate + CL(i-13:0/i-17:0/i-24:0/a-17:0); enzyme: Cardiolipin synthase (CRLS1)

## Linked pathways
Glycolysis via Dihydroxyacetone phosphate

## Proteins
Phosphatidate cytidylyltransferase 2 (CDS2, O95674); Cardiolipin synthase (CRLS1, Q9UJA2); CDP-diacylglycerol--glycerol-3-phosphate 3-phosphatidyltransferase, mitochondrial (PGS1, Q32NB8); Glycerol-3-phosphate acyltransferase 1, mitochondrial (GPAM, Q9HCL2); Glycerol-3-phosphate dehydrogenase [NAD(+)], cytoplasmic (GPD1, P21695); Phosphatidylglycerophosphatase and protein-tyrosine phosphatase 1 (PTPMT1, Q8WUK0); 1-acyl-sn-glycerol-3-phosphate acyltransferase epsilon (AGPAT5, Q9NUQ2)

## Metabolites
CDP-DG(i-13:0/i-17:0); CDP-DG(i-24:0/a-17:0); CL(i-13:0/i-17:0/i-24:0/a-17:0); Coenzyme A; Cytidine monophosphate; Cytidine triphosphate; Dihydroxyacetone phosphate; Glycerol 3-phosphate; Hydrogen Ion; Isoheptadecanoyl-CoA; Isotridecanoyl-CoA; LPA(i-13:0/0:0); NAD; NADH; PA(i-13:0/i-17:0); PG(i-13:0/i-17:0); PGP(i-13:0/i-17:0); Phosphate; Pyrophosphate; Water

## References
PMID 16678169, PMID 21173190, PMID 22409430, PMID 18238778, PMID 16460752, PMID 24549054, PMID 7772607, PMID 14702039, PMID 17974005